Alanine and Aspartate Metabolism in an organism or community that the file does not name
Subsystem of SRR9221990.asm1 (Gibbons-Lab/2021_microbiome_course_data), a genome-scale metabolic model of an organism or community that the file does not name. It holds 9 reactions and 12 genes.
The model file names no subsystems; reactions are grouped by the subsystem or pathway that their identifiers have in BiGG, VMH, KEGG or MetaCyc, so a group may be only a fragment of its pathway.

1. Alanine racemase (ALAR), EC 5.1.1.1
   L-Alanine ⇌ D-Alanine  (cytosol)
   Genes: k141_23_10
   Rhea 20249, 20250; KEGG R00401; MetaNetX MNXR95693

2. L-alanine transaminase (ALATA_L), EC 2.6.1.2
   2-Oxoglutarate + L-Alanine ⇌ L-Glutamate + Pyruvate  (cytosol)
   Genes: k141_256_17 or k141_256_43 or k141_286_22
   Rhea 19453, 19454; KEGG R00258; MetaNetX MNXR95698

3. Aspartate transaminase (ASPTA), EC 2.6.1.1
   2-Oxoglutarate + L-Aspartate ⇌ L-Glutamate + Oxaloacetate  (cytosol)
   Genes: k141_256_17 or k141_256_43 or k141_286_22 or k141_303_3
   Rhea 21824, 21825; KEGG R00355; MetaNetX MNXR96079

4. L-asparaginase (ASNNpp), EC 3.5.1.1, 3.5.1.38, 3.5.5.4
   L-Asparagine + H2O → L-Aspartate + Ammonium  (periplasm)
   Genes: k141_20_17
   Rhea 21016, 21017; KEGG R00485; MetaNetX MNXR96056

5. L-asparaginase (ASNN), EC 3.5.1.1, 3.5.1.38, 3.5.5.4
   L-Asparagine + H2O → L-Aspartate + Ammonium  (cytosol)
   Genes: k141_118_112 or k141_20_17 or k141_331_27
   Rhea 21016, 21017; KEGG R00485; MetaNetX MNXR96056

6. Asparagine synthase (glutamine-hydrolysing) (ASNS1), EC 6.3.5.4
   L-Aspartate + ATP + L-Glutamine + H2O → AMP + L-Asparagine + L-Glutamate + H+ + Diphosphate  (cytosol)
   Genes: k141_118_112 or k141_134_10 or k141_331_27
   Rhea 12228, 12229; KEGG R00578; MetaNetX MNXR96059

7. Asparagine synthetase (ASNS2), EC 6.3.1.1, 6.3.5.4
   L-Aspartate + ATP + Ammonium → AMP + L-Asparagine + H+ + Diphosphate  (cytosol)
   Genes: k141_134_10 or k141_20_17
   Rhea 11372, 11373; KEGG R00483; MetaNetX MNXR96060

8. L-aspartate oxidase (ASPO1), EC 1.4.3.16, 1.4.3.2
   L-Aspartate + H2O + O2 → Hydrogen peroxide + Ammonium + Oxaloacetate  (cytosol)
   Genes: k141_212_7
   Rhea 19025, 19026; KEGG R00357; MetaNetX MNXR96088

9. L-aspartase (ASPT), EC 4.3.1.1
   L-Aspartate → Fumarate + Ammonium  (cytosol)
   Genes: k141_254_13 or k141_254_14
   Rhea 16601, 16602; KEGG R00490; MetaNetX MNXR96099